Novobiocin biosynthesis - Alteromonas sp. D210916BOD_24
KEGG pathway altd00401
Organism: Alteromonas sp. D210916BOD_24 (Prokaryotes > Bacteria > other Gammaproteobacteria > Alteromonas)
The steps and any description are KEGG's general ones. This genome's genes are matched to them by orthology.
Only part of this genome's gene assignments is listed here.
Class: Metabolism > Biosynthesis of other secondary metabolites

Reactions:
- L-Tyrosine <=> 3-(4-Hydroxyphenyl)pyruvate. L-Tyrosine + 2-Oxoglutarate <=> 3-(4-Hydroxyphenyl)pyruvate + L-Glutamate (R00734, EC 2.6.1.9). Catalysed by histidinol-phosphate aminotransferase: hisC_1 (D210916_09870), hisC_2 (D210916_25800).
- Prephenate => 3-(4-Hydroxyphenyl)pyruvate. Prephenate + NAD+ <=> 3-(4-Hydroxyphenyl)pyruvate + CO2 + NADH + H+ (R01728, EC 1.3.1.12). Catalysed by chorismate mutase / prephenate dehydrogenase: tyrA (D210916_20750).
